A KEGG organism pathway
Organism: Synechococcus sp. RCC307 (Prokaryotes > Bacteria > Cyanobacteriota > Synechococcus) (part 1 of 3)
The steps and any description are KEGG's general ones. This genome's genes are matched to them by orthology.

Reaction sequence 1 (genes listed for only part of it)
Step 1: Geranylgeranyl diphosphate <=> Prephytoene diphosphate. 2 Geranylgeranyl diphosphate <=> Diphosphate + Prephytoene diphosphate (R02065, EC 2.5.1.32). Catalysed by 15-cis-phytoene synthase: crtB (SynRCC307_0239).
Step 2: Prephytoene diphosphate <=> 15-cis-Phytoene. Prephytoene diphosphate <=> Diphosphate + 15-cis-Phytoene (R04218, EC 2.5.1.32). Catalysed by 15-cis-phytoene synthase: crtB.
Step 3: 15-cis-Phytoene <=> 15,9'-dicis-Phytofluene. 15-cis-Phytoene + Plastoquinone <=> 15,9'-dicis-Phytofluene + Plastoquinol (R09653, EC 1.3.5.5). Catalysed by 15-cis-phytoene desaturase: crtD (SynRCC307_0238).
Step 4: 15,9'-dicis-Phytofluene <=> 9,15,9'-tricis-zeta-Carotene. 15,9'-dicis-Phytofluene + Plastoquinone <=> 9,15,9'-tricis-zeta-Carotene + Plastoquinol (R09654, EC 1.3.5.5). Catalysed by 15-cis-phytoene desaturase: crtD.
Step 5: 9,15,9'-tricis-zeta-Carotene <=> 9,9'-dicis-zeta-Carotene (R09655, EC 5.2.1.12). Catalysed by zeta-carotene isomerase: SynRCC307_0234.
Step 6: 9,9'-dicis-zeta-Carotene <=> 7,9,9'-tricis-Neurosporene. 9,9'-dicis-zeta-Carotene + Quinone <=> 7,9,9'-tricis-Neurosporene + Hydroquinone (R09656, EC 1.3.5.6). Catalysed by zeta-carotene desaturase: crtQ (SynRCC307_0275).
Step 7: 7,9,9'-tricis-Neurosporene <=> 7,9,7',9'-tetracis-Lycopene. 7,9,9'-tricis-Neurosporene + Quinone <=> 7,9,7',9'-tetracis-Lycopene + Hydroquinone (R09658, EC 1.3.5.6). Catalysed by zeta-carotene desaturase: crtQ.
Step 8: 7,9,7',9'-tetracis-Lycopene <=> Lycopene (R07512, EC 5.2.1.13). Catalysed by prolycopene isomerase: crtH (SynRCC307_1542).
Step 9: From the product of step 2: 15-cis-Phytoene <=> all-trans-Phytofluene. Reaction R09692. No gene is listed for this step.
Step 10: all-trans-Phytofluene <=> all-trans-zeta-Carotene. all-trans-Phytofluene + Acceptor <=> all-trans-zeta-Carotene + Reduced acceptor (R04787, EC 1.3.5.5). Catalysed by 15-cis-phytoene desaturase: crtD.
Step 11: all-trans-zeta-Carotene <=> all-trans-Neurosporene. all-trans-zeta-Carotene + Reduced acceptor + Oxygen <=> all-trans-Neurosporene + 2 H2O + Acceptor (R04798, EC 1.3.5.6). Catalysed by zeta-carotene desaturase: crtQ.
Step 12: all-trans-Neurosporene <=> Lycopene. all-trans-Neurosporene + Reduced acceptor + Oxygen <=> Lycopene + Acceptor + 2 H2O (R04800, EC 1.3.5.6). Catalysed by zeta-carotene desaturase: crtQ.

Reaction sequence 2
Step 1: Pyruvate <=> (S)-2-Acetolactate. (S)-2-Acetolactate + CO2 <=> 2 Pyruvate (R00226, EC 2.2.1.6). Catalysed by acetolactate synthase I/II/III large subunit: ilvB (SynRCC307_0853); acetolactate synthase I/III small subunit: ilvH (SynRCC307_1692).
Step 2: (S)-2-Acetolactate <=> 3-Hydroxy-3-methyl-2-oxobutanoic acid (R05071, EC 1.1.1.86). Catalysed by ketol-acid reductoisomerase: ilvC (SynRCC307_0594).
Step 3: 3-Hydroxy-3-methyl-2-oxobutanoic acid <=> (R)-2,3-Dihydroxy-3-methylbutanoate. (R)-2,3-Dihydroxy-3-methylbutanoate + NADP+ <=> 3-Hydroxy-3-methyl-2-oxobutanoic acid + NADPH + H+ (R04440, EC 1.1.1.86). Catalysed by ketol-acid reductoisomerase: ilvC.
  Alternative to steps 2-3: (S)-2-Acetolactate => (R)-2,3-Dihydroxy-3-methylbutanoate. (R)-2,3-Dihydroxy-3-methylbutanoate + NADP+ <=> (S)-2-Acetolactate + NADPH + H+ (R04439, EC 1.1.1.86). Catalysed by ketol-acid reductoisomerase: ilvC.
Step 4: (R)-2,3-Dihydroxy-3-methylbutanoate <=> 3-Methyl-2-oxobutanoic acid. (R)-2,3-Dihydroxy-3-methylbutanoate <=> 3-Methyl-2-oxobutanoic acid + H2O (R04441, EC 4.2.1.9). Catalysed by dihydroxy-acid dehydratase: ilvD (SynRCC307_1248).
Step 5: 3-Methyl-2-oxobutanoic acid <=> L-Valine. L-Valine + 2-Oxoglutarate <=> 3-Methyl-2-oxobutanoic acid + L-Glutamate (R01214, EC 2.6.1.42). Catalysed by branched-chain amino acid aminotransferase: ilvE (SynRCC307_1208).
Step 6: New starting compound: 2-Oxobutanoate <=> (S)-2-Aceto-2-hydroxybutanoate. Pyruvate + 2-Oxobutanoate <=> (S)-2-Aceto-2-hydroxybutanoate + CO2 (R08648, EC 2.2.1.6). Catalysed by acetolactate synthase I/II/III large subunit: ilvB; acetolactate synthase I/III small subunit: ilvH.
Step 7: (S)-2-Aceto-2-hydroxybutanoate <=> (R)-3-Hydroxy-3-methyl-2-oxopentanoate (R05069, EC 1.1.1.86). Catalysed by ketol-acid reductoisomerase: ilvC.
Step 8: (R)-3-Hydroxy-3-methyl-2-oxopentanoate <=> (R)-2,3-Dihydroxy-3-methylpentanoate. (R)-2,3-Dihydroxy-3-methylpentanoate + NADP+ <=> (R)-3-Hydroxy-3-methyl-2-oxopentanoate + NADPH + H+ (R05068, EC 1.1.1.86). Catalysed by ketol-acid reductoisomerase: ilvC.
Step 9: (R)-2,3-Dihydroxy-3-methylpentanoate <=> (S)-3-Methyl-2-oxopentanoic acid. (R)-2,3-Dihydroxy-3-methylpentanoate <=> (S)-3-Methyl-2-oxopentanoic acid + H2O (R05070, EC 4.2.1.9). Catalysed by dihydroxy-acid dehydratase: ilvD.
Step 10: (S)-3-Methyl-2-oxopentanoic acid <=> L-Isoleucine. L-Isoleucine + 2-Oxoglutarate <=> (S)-3-Methyl-2-oxopentanoic acid + L-Glutamate (R02199, EC 2.6.1.42). Catalysed by branched-chain amino acid aminotransferase: ilvE.

Reaction sequence 3
Step 1: L-Glutamate <=> L-Glutamyl-tRNA(Glu). tRNA(Glu) + L-Glutamate + ATP <=> L-Glutamyl-tRNA(Glu) + Diphosphate + AMP (R05578, EC 6.1.1.17). Catalysed by glutamyl-tRNA synthetase: SynRCC307_0482, gltX (SynRCC307_1666).
Step 2: L-Glutamyl-tRNA(Glu) <=> (S)-4-Amino-5-oxopentanoate. L-Glutamyl-tRNA(Glu) + NADPH + H+ <=> (S)-4-Amino-5-oxopentanoate + tRNA(Glu) + NADP+ (R04109, EC 1.2.1.70). Catalysed by glutamyl-tRNA reductase: hemA (SynRCC307_1254).
Step 3: (S)-4-Amino-5-oxopentanoate <=> 5-Aminolevulinate. 5-Aminolevulinate <=> (S)-4-Amino-5-oxopentanoate (R02272, EC 5.4.3.8). Catalysed by glutamate-1-semialdehyde 2,1-aminomutase: hemL (SynRCC307_1648).
Step 4: 5-Aminolevulinate <=> Porphobilinogen. 2 5-Aminolevulinate <=> Porphobilinogen + 2 H2O (R00036, EC 4.2.1.24). Catalysed by porphobilinogen synthase: hemB (SynRCC307_0315).
Step 5: Porphobilinogen <=> Hydroxymethylbilane. 4 Porphobilinogen + H2O <=> Hydroxymethylbilane + 4 Ammonia (R00084, EC 2.5.1.61). Catalysed by hydroxymethylbilane synthase: hemC (SynRCC307_0896).
Step 6: Hydroxymethylbilane <=> Uroporphyrinogen III. Hydroxymethylbilane <=> Uroporphyrinogen III + H2O (R03165, EC 4.2.1.75). Catalysed by uroporphyrinogen-III synthase: hemD (SynRCC307_0278).
Step 7: Uroporphyrinogen III <=> Coproporphyrinogen III. Uroporphyrinogen III <=> Coproporphyrinogen III + 4 CO2 (R03197, EC 4.1.1.37). Catalysed by uroporphyrinogen decarboxylase: hemE (SynRCC307_0919).
Step 8: Coproporphyrinogen III <=> Protoporphyrinogen IX. Coproporphyrinogen III + Oxygen <=> Protoporphyrinogen IX + 2 CO2 + 2 H2O (R03220, EC 1.3.3.3). Catalysed by coproporphyrinogen III oxidase: hemF (SynRCC307_2083).
Step 9: Protoporphyrinogen IX => Protoporphyrin. Protoporphyrinogen IX + 3 Acceptor <=> Protoporphyrin + 3 Reduced acceptor (R12605, EC 1.3.99.-). Catalysed by protoporphyrinogen IX oxidase: SynRCC307_1204.
Step 10: Protoporphyrin <=> Heme. Protoporphyrin + Fe2+ <=> Heme + 2 H+ (R00310, EC 4.98.1.1). Catalysed by protoporphyrin/coproporphyrin ferrochelatase: hemH (SynRCC307_0854).

Reaction sequence 4
Step 1: L-Aspartate <=> 4-Phospho-L-aspartate. ATP + L-Aspartate <=> ADP + 4-Phospho-L-aspartate (R00480, EC 2.7.2.4). Catalysed by aspartate kinase: lysC (SynRCC307_0075).
Step 2: 4-Phospho-L-aspartate <=> L-Aspartate 4-semialdehyde. L-Aspartate 4-semialdehyde + Orthophosphate + NADP+ <=> 4-Phospho-L-aspartate + NADPH + H+ (R02291, EC 1.2.1.11). Catalysed by aspartate-semialdehyde dehydrogenase: asd (SynRCC307_0068).
Step 3: L-Aspartate 4-semialdehyde <=> (2S,4S)-4-Hydroxy-2,3,4,5-tetrahydrodipicolinate. L-Aspartate 4-semialdehyde + Pyruvate <=> (2S,4S)-4-Hydroxy-2,3,4,5-tetrahydrodipicolinate + H2O (R10147, EC 4.3.3.7). Catalysed by 4-hydroxy-tetrahydrodipicolinate synthase: dapA (SynRCC307_0069).
Step 4: (2S,4S)-4-Hydroxy-2,3,4,5-tetrahydrodipicolinate <=> 2,3,4,5-Tetrahydrodipicolinate. 2,3,4,5-Tetrahydrodipicolinate + NAD+ + H2O <=> (2S,4S)-4-Hydroxy-2,3,4,5-tetrahydrodipicolinate + NADH + H+ (R04198, EC 1.17.1.8). Catalysed by 4-hydroxy-tetrahydrodipicolinate reductase: dapB (SynRCC307_0971). Alternatively: 2,3,4,5-Tetrahydrodipicolinate + NADP+ + H2O <=> (2S,4S)-4-Hydroxy-2,3,4,5-tetrahydrodipicolinate + NADPH + H+ (R04199, EC 1.17.1.8). Catalysed by 4-hydroxy-tetrahydrodipicolinate reductase: dapB.
Step 5: 2,3,4,5-Tetrahydrodipicolinate <=> LL-2,6-Diaminoheptanedioate. LL-2,6-Diaminoheptanedioate + 2-Oxoglutarate <=> 2,3,4,5-Tetrahydrodipicolinate + L-Glutamate + H2O (R07613, EC 2.6.1.83). Catalysed by LL-diaminopimelate aminotransferase: SynRCC307_2179.
Step 6: LL-2,6-Diaminoheptanedioate <=> meso-2,6-Diaminoheptanedioate (R02735, EC 5.1.1.7). Catalysed by diaminopimelate epimerase: dapF (SynRCC307_1190).
Step 7: meso-2,6-Diaminoheptanedioate <=> L-Lysine. meso-2,6-Diaminoheptanedioate <=> L-Lysine + CO2 (R00451, EC 4.1.1.20). Catalysed by diaminopimelate decarboxylase: lysA (SynRCC307_0790).

Reaction sequence 5
Step 1: L-Aspartate <=> 4-Phospho-L-aspartate. Reaction R00480 (lysC), as in step 1 of reaction sequence 4.
Step 2: 4-Phospho-L-aspartate <=> L-Aspartate 4-semialdehyde. Reaction R02291 (asd), as in step 2 of reaction sequence 4.
Step 3: L-Aspartate 4-semialdehyde <=> L-Homoserine. L-Homoserine + NAD+ <=> L-Aspartate 4-semialdehyde + NADH + H+ (R01773, EC 1.1.1.3). Catalysed by homoserine dehydrogenase: thrA (SynRCC307_0723). Alternatively: L-Homoserine + NADP+ <=> L-Aspartate 4-semialdehyde + NADPH + H+ (R01775, EC 1.1.1.3). Catalysed by homoserine dehydrogenase: thrA.
Step 4: L-Homoserine <=> O-Phospho-L-homoserine. ATP + L-Homoserine <=> ADP + O-Phospho-L-homoserine (R01771, EC 2.7.1.39). Catalysed by homoserine kinase: thrB (SynRCC307_0943).
Step 5: O-Phospho-L-homoserine <=> L-Threonine. O-Phospho-L-homoserine + H2O <=> L-Threonine + Orthophosphate (R01466, EC 4.2.3.1). Catalysed by threonine synthase: thrC (SynRCC307_1491), thrC (SynRCC307_2535).

Reaction sequence 6
Step 1: 3-Methyl-2-oxobutanoic acid + Acetyl-CoA <=> alpha-Isopropylmalate. alpha-Isopropylmalate + CoA <=> Acetyl-CoA + 3-Methyl-2-oxobutanoic acid + H2O (R01213, EC 2.3.3.13). Catalysed by 2-isopropylmalate synthase: leuA (SynRCC307_0746).
Step 2: alpha-Isopropylmalate <=> (2R,3S)-3-Isopropylmalate. alpha-Isopropylmalate <=> 2-Isopropylmaleate + H2O (R03968, EC 4.2.1.33). Catalysed by 3-isopropylmalate/(R)-2-methylmalate dehydratase large subunit: leuC (SynRCC307_2331); 3-isopropylmalate/(R)-2-methylmalate dehydratase small subunit: leuD (SynRCC307_2332). Then: (2R,3S)-3-Isopropylmalate <=> 2-Isopropylmaleate + H2O (R04001, EC 4.2.1.33). Catalysed by 3-isopropylmalate/(R)-2-methylmalate dehydratase large subunit: leuC; 3-isopropylmalate/(R)-2-methylmalate dehydratase small subunit: leuD.
Step 3: (2R,3S)-3-Isopropylmalate => 4-Methyl-2-oxopentanoate. (2R,3S)-3-Isopropylmalate + NAD+ <=> (2S)-2-Isopropyl-3-oxosuccinate + NADH + H+ (R04426, EC 1.1.1.85). Catalysed by 3-isopropylmalate dehydrogenase: leuB (SynRCC307_0997). Then: 4-Methyl-2-oxopentanoate + CO2 <=> (2S)-2-Isopropyl-3-oxosuccinate (R01652). Non-enzymatic.

Reaction sequence 7
Step 1: D-Glucose 1-phosphate <=> dTDP-glucose. dTTP + D-Glucose 1-phosphate <=> Diphosphate + dTDP-glucose (R02328, EC 2.7.7.24). Catalysed by glucose-1-phosphate thymidylyltransferase: rmlA (SynRCC307_0081).
Step 2: dTDP-glucose <=> dTDP-4-oxo-6-deoxy-D-glucose. dTDP-glucose <=> dTDP-4-oxo-6-deoxy-D-glucose + H2O (R06513, EC 4.2.1.46). Catalysed by dTDP-glucose 4,6-dehydratase: rfbB (SynRCC307_0084).
Step 3: dTDP-4-oxo-6-deoxy-D-glucose <=> dTDP-4-dehydro-beta-L-rhamnose (R06514, EC 5.1.3.13). Catalysed by dTDP-4-dehydrorhamnose 3,5-epimerase: rfbC (SynRCC307_0082).
Step 4: dTDP-4-dehydro-beta-L-rhamnose <=> dTDP-L-rhamnose. dTDP-L-rhamnose + NADP+ <=> dTDP-4-dehydro-beta-L-rhamnose + NADPH + H+ (R02777, EC 1.1.1.133). Catalysed by dTDP-4-dehydrorhamnose reductase: rfbD (SynRCC307_0083).

Reaction sequence 8
Step 1: Lycopene <=> gamma-Carotene (R05341, EC 5.5.1.19). Catalysed by lycopene beta-cyclase: crtL (SynRCC307_0743).
Step 2: gamma-Carotene <=> beta-Carotene (R03824, EC 5.5.1.19). Catalysed by lycopene beta-cyclase: crtL.
Step 3: beta-Carotene <=> beta-Cryptoxanthin. beta-Carotene + 2 Reduced ferredoxin + H+ + Oxygen <=> beta-Cryptoxanthin + 2 Oxidized ferredoxin + H2O (R07558, EC 1.14.13.-). Catalysed by beta-carotene hydroxylase: crtR (SynRCC307_2209).
Step 4: beta-Cryptoxanthin <=> Zeaxanthin. beta-Cryptoxanthin + 2 Reduced ferredoxin + H+ + Oxygen <=> Zeaxanthin + 2 Oxidized ferredoxin + H2O (R07559, EC 1.14.13.-). Catalysed by beta-carotene hydroxylase: crtR.

Reaction sequence 9
Step 1: L-Serine <=> O-Acetyl-L-serine. L-Serine + Acetyl-CoA <=> O-Acetyl-L-serine + CoA (R00586, EC 2.3.1.30). Catalysed by serine O-acetyltransferase: cysE (SynRCC307_0087).
Step 2: O-Acetyl-L-serine + Hydrogen sulfide <=> L-Cysteine. O-Acetyl-L-serine + Hydrogen sulfide <=> L-Cysteine + Acetate (R00897, EC 2.5.1.47). Catalysed by cysteine synthase: cysK (SynRCC307_0121), cysK (SynRCC307_0267).

Reaction sequence 10 (genes listed for only part of it)
Step 1: 5-Phospho-alpha-D-ribose 1-diphosphate <=> 1-(5-Phospho-D-ribosyl)-ATP. 1-(5-Phospho-D-ribosyl)-ATP + Diphosphate <=> ATP + 5-Phospho-alpha-D-ribose 1-diphosphate (R01071, EC 2.4.2.17). Catalysed by ATP phosphoribosyltransferase: hisG (SynRCC307_0838); ATP phosphoribosyltransferase regulatory subunit: hisZ (SynRCC307_1369).
Step 2: 1-(5-Phospho-D-ribosyl)-ATP <=> Phosphoribosyl-AMP. 1-(5-Phospho-D-ribosyl)-ATP + H2O <=> Phosphoribosyl-AMP + Diphosphate (R04035, EC 3.6.1.31). Catalysed by phosphoribosyl-AMP cyclohydrolase / phosphoribosyl-ATP pyrophosphohydrolase: hisIE (SynRCC307_1619).
Step 3: Phosphoribosyl-AMP <=> 5-(5-Phospho-D-ribosylaminoformimino)-1-(5-phosphoribosyl)-imidazole-4-carboxamide. Phosphoribosyl-AMP + H2O <=> 5-(5-Phospho-D-ribosylaminoformimino)-1-(5-phosphoribosyl)-imidazole-4-carboxamide (R04037, EC 3.5.4.19). Catalysed by phosphoribosyl-AMP cyclohydrolase / phosphoribosyl-ATP pyrophosphohydrolase: hisIE.
Step 4: 5-(5-Phospho-D-ribosylaminoformimino)-1-(5-phosphoribosyl)-imidazole-4-carboxamide <=> N-(5'-Phospho-D-1'-ribulosylformimino)-5-amino-1-(5''-phospho-D-ribosyl)-4-imidazolecarboxamide (R04640, EC 5.3.1.16). Catalysed by phosphoribosylformimino-5-aminoimidazole carboxamide ribotide isomerase: hisA (SynRCC307_1010).
Step 5: N-(5'-Phospho-D-1'-ribulosylformimino)-5-amino-1-(5''-phospho-D-ribosyl)-4-imidazolecarboxamide <=> D-erythro-1-(Imidazol-4-yl)glycerol 3-phosphate. N-(5'-Phospho-D-1'-ribulosylformimino)-5-amino-1-(5''-phospho-D-ribosyl)-4-imidazolecarboxamide + L-Glutamine <=> D-erythro-1-(Imidazol-4-yl)glycerol 3-phosphate + 1-(5'-Phosphoribosyl)-5-amino-4-imidazolecarboxamide + L-Glutamate (R04558, EC 4.3.2.10). Catalysed by imidazole glycerol-phosphate synthase subunit HisF: hisF (SynRCC307_0579); imidazole glycerol-phosphate synthase subunit HisH: hisH (SynRCC307_0736).
Step 6: D-erythro-1-(Imidazol-4-yl)glycerol 3-phosphate <=> 3-(Imidazol-4-yl)-2-oxopropyl phosphate. D-erythro-1-(Imidazol-4-yl)glycerol 3-phosphate <=> 3-(Imidazol-4-yl)-2-oxopropyl phosphate + H2O (R03457, EC 4.2.1.19). Catalysed by imidazoleglycerol-phosphate dehydratase: hisB (SynRCC307_2290).
Step 7: 3-(Imidazol-4-yl)-2-oxopropyl phosphate <=> L-Histidinol phosphate. L-Histidinol phosphate + 2-Oxoglutarate <=> 3-(Imidazol-4-yl)-2-oxopropyl phosphate + L-Glutamate (R03243, EC 2.6.1.9). Catalysed by histidinol-phosphate aminotransferase: hisC (SynRCC307_2242).
Step 8: L-Histidinol phosphate <=> L-Histidinol. Reaction R03013. No gene is listed for this step.
Step 9: L-Histidinol <=> L-Histidinal. L-Histidinol + NAD+ <=> L-Histidinal + NADH + H+ (R03012, EC 1.1.1.23). Catalysed by histidinol dehydrogenase: hisD (SynRCC307_1962).
Step 10: L-Histidinal <=> L-Histidine. L-Histidinal + H2O + NAD+ <=> L-Histidine + NADH + H+ (R01163, EC 1.1.1.23). Catalysed by histidinol dehydrogenase: hisD.

Reaction sequence 11 (genes listed for only part of it)
Step 1: Chorismate <=> Isochorismate (R01717, EC 5.4.4.2). Catalysed by menaquinone-specific isochorismate synthase: menF (SynRCC307_2252).
Step 2: Isochorismate <=> 2-Succinyl-5-enolpyruvyl-6-hydroxy-3-cyclohexene-1-carboxylate. Isochorismate + 2-Oxoglutarate <=> 2-Succinyl-5-enolpyruvyl-6-hydroxy-3-cyclohexene-1-carboxylate + CO2 (R08165, EC 2.2.1.9). Catalysed by 2-succinyl-5-enolpyruvyl-6-hydroxy-3-cyclohexene-1-carboxylate synthase: menD (SynRCC307_1140).
Step 3: 2-Succinyl-5-enolpyruvyl-6-hydroxy-3-cyclohexene-1-carboxylate <=> (1R,6R)-6-Hydroxy-2-succinylcyclohexa-2,4-diene-1-carboxylate. Reaction R08166. No gene is listed for this step.
Step 4: (1R,6R)-6-Hydroxy-2-succinylcyclohexa-2,4-diene-1-carboxylate <=> 2-Succinylbenzoate. 2-Succinylbenzoate + H2O <=> (1R,6R)-6-Hydroxy-2-succinylcyclohexa-2,4-diene-1-carboxylate (R04031, EC 4.2.1.113). Catalysed by o-succinylbenzoate synthase: menC (SynRCC307_2254).
Step 5: 2-Succinylbenzoate <=> 2-Succinylbenzoyl-CoA. ATP + 2-Succinylbenzoate + CoA <=> AMP + Diphosphate + 2-Succinylbenzoyl-CoA (R04030, EC 6.2.1.26). Catalysed by o-succinylbenzoate---CoA ligase: menE (SynRCC307_2255).
Step 6: 2-Succinylbenzoyl-CoA <=> 1,4-Dihydroxy-2-naphthoyl-CoA. 2-Succinylbenzoyl-CoA <=> 1,4-Dihydroxy-2-naphthoyl-CoA + H2O (R07263, EC 4.1.3.36). Catalysed by naphthoate synthase: menB (SynRCC307_1141).
Step 7: 1,4-Dihydroxy-2-naphthoyl-CoA <=> 1,4-Dihydroxy-2-naphthoate. 1,4-Dihydroxy-2-naphthoyl-CoA + H2O <=> 1,4-Dihydroxy-2-naphthoate + CoA (R07262, EC 3.1.2.28). Catalysed by 1,4-dihydroxy-2-naphthoyl-CoA hydrolase: SynRCC307_2256.
Step 8: 1,4-Dihydroxy-2-naphthoate => 2-Carboxy-1,4-naphthoquinone. Reaction R12254. No gene is listed for this step.
Step 9: 2-Carboxy-1,4-naphthoquinone + Phytyl diphosphate <=> 2-Phytyl-1,4-naphthoquinone. Phytyl diphosphate + 2-Carboxy-1,4-naphthoquinone <=> 2-Phytyl-1,4-naphthoquinone + Diphosphate + CO2 (R12255, EC 2.5.1.130). Catalysed by 2-carboxy-1,4-naphthoquinone phytyltransferase: menA (SynRCC307_2253).
Step 10: 2-Phytyl-1,4-naphthoquinone <=> Demethylphylloquinol. 2-Phytyl-1,4-naphthoquinone + NADPH + H+ <=> Demethylphylloquinol + NADP+ (R11061, EC 1.6.5.12). Catalysed by demethylphylloquinone reductase: ndh (SynRCC307_0389).
Step 11: Demethylphylloquinol <=> Phylloquinol. Demethylphylloquinol + S-Adenosyl-L-methionine <=> Phylloquinol + S-Adenosyl-L-homocysteine (R04994, EC 2.1.1.329). Catalysed by demethylphylloquinol methyltransferase: ubiE (SynRCC307_0581).

Reaction sequence 12 (genes listed for only part of it)
Step 1: GTP <=> 2,5-Diamino-6-(5-phospho-D-ribosylamino)pyrimidin-4(3H)-one. GTP + 4 H2O <=> Formate + 2,5-Diamino-6-(5-phospho-D-ribosylamino)pyrimidin-4(3H)-one + 2 Orthophosphate (R00425, EC 3.5.4.25). Catalysed by 3,4-dihydroxy 2-butanone 4-phosphate synthase / GTP cyclohydrolase II: ribA (SynRCC307_1354).
Step 2: 2,5-Diamino-6-(5-phospho-D-ribosylamino)pyrimidin-4(3H)-one <=> 5-Amino-6-(5'-phosphoribosylamino)uracil. 2,5-Diamino-6-(5-phospho-D-ribosylamino)pyrimidin-4(3H)-one + H2O <=> 5-Amino-6-(5'-phosphoribosylamino)uracil + Ammonia (R03459, EC 3.5.4.26). Catalysed by diaminohydroxyphosphoribosylaminopyrimidine deaminase / 5-amino-6-(5-phosphoribosylamino)uracil reductase: ribD (SynRCC307_1751).
Step 3: 5-Amino-6-(5'-phosphoribosylamino)uracil <=> 5-Amino-6-(5'-phospho-D-ribitylamino)uracil. 5-Amino-6-(5'-phospho-D-ribitylamino)uracil + NADP+ <=> 5-Amino-6-(5'-phosphoribosylamino)uracil + NADPH + H+ (R03458, EC 1.1.1.193). Catalysed by diaminohydroxyphosphoribosylaminopyrimidine deaminase / 5-amino-6-(5-phosphoribosylamino)uracil reductase: ribD.
Step 4: 5-Amino-6-(5'-phospho-D-ribitylamino)uracil <=> 5-Amino-6-(1-D-ribitylamino)uracil. Reaction R07280. No gene is listed for this step.
Step 5: New starting compound: D-Ribulose 5-phosphate <=> L-3,4-Dihydroxybutan-2-one 4-phosphate. D-Ribulose 5-phosphate <=> L-3,4-Dihydroxybutan-2-one 4-phosphate + Formate (R07281, EC 4.1.99.12). Catalysed by 3,4-dihydroxy 2-butanone 4-phosphate synthase / GTP cyclohydrolase II: ribA.
Step 6: 5-Amino-6-(1-D-ribitylamino)uracil + L-3,4-Dihydroxybutan-2-one 4-phosphate <=> 6,7-Dimethyl-8-(D-ribityl)lumazine. 5-Amino-6-(1-D-ribitylamino)uracil + L-3,4-Dihydroxybutan-2-one 4-phosphate <=> 6,7-Dimethyl-8-(D-ribityl)lumazine + 2 H2O + Orthophosphate (R04457, EC 2.5.1.78). Catalysed by 6,7-dimethyl-8-ribityllumazine synthase: ribH (SynRCC307_0080).
Step 7: 6,7-Dimethyl-8-(D-ribityl)lumazine <=> Riboflavin. 2 6,7-Dimethyl-8-(D-ribityl)lumazine <=> Riboflavin + 5-Amino-6-(1-D-ribitylamino)uracil (R00066, EC 2.5.1.9). Catalysed by riboflavin synthase: ribE (SynRCC307_0667).
Step 8: Riboflavin <=> FMN. ATP + Riboflavin <=> ADP + FMN (R00549, EC 2.7.1.26). Catalysed by riboflavin kinase / FMN adenylyltransferase: ribF (SynRCC307_1738).
Step 9: FMN <=> FAD. ATP + FMN <=> Diphosphate + FAD (R00161, EC 2.7.7.2). Catalysed by riboflavin kinase / FMN adenylyltransferase: ribF.

Reaction sequence 13 (genes listed for only part of it)
Step 1: D-Glyceraldehyde 3-phosphate + Pyruvate <=> 1-Deoxy-D-xylulose 5-phosphate. Pyruvate + D-Glyceraldehyde 3-phosphate <=> 1-Deoxy-D-xylulose 5-phosphate + CO2 (R05636, EC 2.2.1.7). Catalysed by 1-deoxy-D-xylulose-5-phosphate synthase: dxs (SynRCC307_1390).
Step 2: 1-Deoxy-D-xylulose 5-phosphate <=> 2-C-Methyl-D-erythritol 4-phosphate. 2-C-Methyl-D-erythritol 4-phosphate + NADP+ <=> 1-Deoxy-D-xylulose 5-phosphate + NADPH + H+ (R05688, EC 1.1.1.267). Catalysed by 1-deoxy-D-xylulose-5-phosphate reductoisomerase: dxr (SynRCC307_1674).
Step 3: 2-C-Methyl-D-erythritol 4-phosphate <=> 4-(Cytidine 5'-diphospho)-2-C-methyl-D-erythritol. 2-C-Methyl-D-erythritol 4-phosphate + CTP <=> 4-(Cytidine 5'-diphospho)-2-C-methyl-D-erythritol + Diphosphate (R05633, EC 2.7.7.60). Catalysed by 2-C-methyl-D-erythritol 4-phosphate cytidylyltransferase: ispD (SynRCC307_0684).
Step 4: 4-(Cytidine 5'-diphospho)-2-C-methyl-D-erythritol <=> 2-Phospho-4-(cytidine 5'-diphospho)-2-C-methyl-D-erythritol. 4-(Cytidine 5'-diphospho)-2-C-methyl-D-erythritol + ATP <=> 2-Phospho-4-(cytidine 5'-diphospho)-2-C-methyl-D-erythritol + ADP (R05634, EC 2.7.1.148). Catalysed by 4-diphosphocytidyl-2-C-methyl-D-erythritol kinase: ispE (SynRCC307_1314).
Step 5: 2-Phospho-4-(cytidine 5'-diphospho)-2-C-methyl-D-erythritol <=> 2-C-Methyl-D-erythritol 2,4-cyclodiphosphate. 2-Phospho-4-(cytidine 5'-diphospho)-2-C-methyl-D-erythritol <=> 2-C-Methyl-D-erythritol 2,4-cyclodiphosphate + CMP (R05637, EC 4.6.1.12). Catalysed by 2-C-methyl-D-erythritol 2,4-cyclodiphosphate synthase: ispF (SynRCC307_1730).
Step 6: 2-C-Methyl-D-erythritol 2,4-cyclodiphosphate <=> 1-Hydroxy-2-methyl-2-butenyl 4-diphosphate. 2-C-Methyl-D-erythritol 2,4-cyclodiphosphate + 2 Reduced ferredoxin <=> 1-Hydroxy-2-methyl-2-butenyl 4-diphosphate + H2O + 2 Oxidized ferredoxin (R08689, EC 1.17.7.1). Catalysed by (E)-4-hydroxy-3-methylbut-2-enyl-diphosphate synthase: ispG (SynRCC307_1462). Alternatively: 1-Hydroxy-2-methyl-2-butenyl 4-diphosphate + H2O + Oxidized flavodoxin <=> 2-C-Methyl-D-erythritol 2,4-cyclodiphosphate + Reduced flavodoxin (R10859, EC 1.17.7.3). Catalysed by (E)-4-hydroxy-3-methylbut-2-enyl-diphosphate synthase: ispG.
Step 7: 1-Hydroxy-2-methyl-2-butenyl 4-diphosphate <=> Isopentenyl diphosphate. 1-Hydroxy-2-methyl-2-butenyl 4-diphosphate + 2 Reduced ferredoxin + 2 H+ <=> Isopentenyl diphosphate + 2 Oxidized ferredoxin + H2O (R05884, EC 1.17.7.4). Catalysed by 4-hydroxy-3-methylbut-2-en-1-yl diphosphate reductase: lytB_4 (SynRCC307_2319).
Step 8: Isopentenyl diphosphate <=> Dimethylallyl diphosphate. Reaction R01123. No gene is listed for this step.

Reaction sequence 14 (genes listed for only part of it)
Step 1: D-Ribulose 1,5-bisphosphate <=> 2-Phosphoglycolate + 3-Phospho-D-glycerate. D-Ribulose 1,5-bisphosphate + Oxygen <=> 3-Phospho-D-glycerate + 2-Phosphoglycolate (R03140, EC 4.1.1.39). Catalysed by ribulose-bisphosphate carboxylase large chain: rbcL (SynRCC307_0819); ribulose-bisphosphate carboxylase small chain: rbcS (SynRCC307_0820).
Step 2: 2-Phosphoglycolate <=> Glycolate. 2-Phosphoglycolate + H2O <=> Glycolate + Orthophosphate (R01334, EC 3.1.3.18). Catalysed by phosphoglycolate phosphatase: SynRCC307_0414.
Step 3: Glycolate + Oxygen <=> Glyoxylate + Hydrogen peroxide (R00475, EC 1.1.3.15). Catalysed by glycolate dehydrogenase FAD-linked subunit: glcD (SynRCC307_1647); glycolate dehydrogenase FAD-binding subunit: glcE (SynRCC307_0146); glycolate dehydrogenase iron-sulfur subunit: glcF (SynRCC307_0148).
Step 4: Hydrogen peroxide <=> Oxygen. Reaction R00009. No gene is listed for this step.
Step 5: From the product of step 3: Glyoxylate + L-Glutamate <=> 2-Oxoglutarate + Glycine. Glycine + 2-Oxoglutarate <=> Glyoxylate + L-Glutamate (R00372, EC 2.6.1.44). Catalysed by alanine-glyoxylate transaminase / serine-glyoxylate transaminase / serine-pyruvate transaminase: spt (SynRCC307_1294).
  Alternative to step 5: Glyoxylate => Glycine. L-Alanine + Glyoxylate <=> Pyruvate + Glycine (R00369, EC 2.6.1.44). Catalysed by alanine-glyoxylate transaminase / serine-glyoxylate transaminase / serine-pyruvate transaminase: spt.

This pathway is Biosynthesis of secondary metabolites - Synechococcus sp. RCC307.
KEGG pathway syr01110
Class: Pathway map
